Nicotinate and nicotinamide metabolism in Lactobacillus taiwanensis
Subsystem of Lactobacillus taiwanensis strain 103n (Tjmoutinho/Lactobacillus), a genome-scale metabolic model of Lactobacillus taiwanensis. It holds 8 reactions and 7 genes.
The model file names no subsystems; reactions are grouped by the subsystem or pathway that their identifiers have in BiGG, VMH, KEGG or MetaCyc, so a group may be only a fragment of its pathway.

- H2O + Nicotinamide -> NH3 + Niacin in the cytosol. Nicotinamide amidohydrolase (EC 3.5.1.19, 3.5.1.4), encoded by 508451_._24_._peg_._469.
- PPi + Nicotinate ribonucleotide <-> PRPP + Niacin in the cytosol. Nicotinate D-ribonucleotide:diphosphate phosphoribosyltransferase (EC 2.4.2.11), encoded by 508451_._24_._peg_._1940.
- H+ + PRPP + Quinolinate -> CO2 + PPi + Nicotinate ribonucleotide in the cytosol. Nicotinate-nucleotide:pyrophosphate phosphoribosyltransferase (carboxylating) (EC 2.4.2.19), encoded by 508451_._24_._peg_._1283.
- ATP + Nicotinate ribonucleotide <-> PPi + Deamido-NAD in the cytosol. ATP:nicotinamide-nucleotide adenylyltransferase (EC 2.7.7.1, 2.7.7.18), encoded by 508451_._24_._peg_._1502 or 508451_._24_._peg_._1502.
- ATP + NH3 + Deamido-NAD -> NAD + PPi + AMP + 2 H+ in the cytosol. deamido-NAD+:ammonia ligase (AMP-forming) (EC 6.3.1.5, 6.3.5.1), encoded by 508451_._24_._peg_._1939.
- ATP + N-Ribosylnicotinamide <-> ADP + H+ + Nicotinamide ribonucleotide in the cytosol. ATP:N-ribosylnicotinamide 5'-phosphotransferase (EC 2.7.1.22), encoded by 508451_._24_._peg_._380.
- ATP + Nicotinamide ribonucleotide <-> NAD + PPi in the cytosol. ATP:nicotinamide-nucleotide adenylyltransferase (EC 2.7.7.1, 2.7.7.18), encoded by 508451_._24_._peg_._1502.
- ATP + NAD <-> NADP + ADP + H+ in the cytosol. ATP:NAD+ 2'-phosphotransferase (EC 2.7.1.23), encoded by 508451_._24_._peg_._1451.